Galactose metabolism in Enterococcus saccharolyticus subsp saccharolyticus ATCC 43076
Subsystem of EMBL GEMs Enterococcus saccharolyticus subsp saccharolyticus ATCC 43076, a genome-scale metabolic model of Enterococcus saccharolyticus subsp saccharolyticus ATCC 43076. It holds 6 reactions and 3 genes.
The model file names no subsystems; reactions are grouped by the subsystem or pathway that their identifiers have in BiGG, VMH, KEGG or MetaCyc, so a group may be only a fragment of its pathway.

1. 6-phospho-beta-galactosidase
   H2O + Lactose-6-phosphate → D-Glucose + D-Galactose 6-phosphate  (cytosol)
   Genes: WP_016173975.1

2. Galactose-6-phosphate isomerase
   D-Galactose 6-phosphate ⇌ D-Tagatose 6-phosphate  (cytosol)

3. Galactose 1 phosphate uridylyltransferase, EC 2.7.7.64
   Alpha-D-Galactose 1-phosphate + H+ + UTP ⇌ Diphosphate + UDPgalactose  (cytosol)
   Genes: WP_016175456.1

4. Raffinose galactohydrolase, EC 3.2.1.22
   H2O + Raffinose → D-Galactose + Sucrose  (cytosol)
   Genes: WP_016175897.1

5. Beta-glucuronidase (tryptophanyl)
   H2O + Tryptophanyl-beta-D-glucuronide → D-Glucuronate + H+ + L-Tryptophan  (cytosol)

6. Glucuronosyltransferase (tryptophanyl)
   L-Tryptophan + UDP-D-glucuronate ⇌ UDP + Tryptophanyl-beta-D-glucuronide  (cytosol)

Genes: WP_016173975.1, WP_016175456.1, WP_016175897.1